One subsystem of blankName (QuantitativeBiology/ai-hackathon-humangem), a genome-scale metabolic model of Homo sapiens: 57 reactions and 3 genes.

1. Acetyl-CoA:carnitine O-acetyltransferase, EC 2.3.1.21
   CoA + O-acetylcarnitine ⇌ acetyl-CoA + L-carnitine  (cytosol)
   Genes: CPT1A or CPT1C or CPT1B
   Evidence: PMID 14598172, 2351134, 6361812, 8132483

2. MAR00159, EC 2.3.1.21
   butyryl-CoA + L-carnitine ⇌ CoA + O-butanoylcarnitine  (cytosol)
   Genes: CPT1A or CPT1C or CPT1B
   Evidence: PMID 12133002, 4475632, 5810070

3. MAR02594, EC 2.3.1.21
   CoA + O-propanoylcarnitine ⇌ L-carnitine + propanoyl-CoA  (cytosol)
   Genes: CPT1A or CPT1C or CPT1B
   Evidence: PMID 12133002, 4475632, 5810070

4. palmitoyl-CoA:L-carnitine O-palmitoyltransferase, EC 2.3.1.21
   CoA + malonyl-carnitine ⇌ L-carnitine + malonyl-CoA  (cytosol)
   Genes: CPT1A or CPT1C or CPT1B
   Evidence: PMID 1735445, 1988962, 2355017, 6361812, 7892212

5. MAR02602, EC 2.3.1.21
   CoA + dodecanoylcarnitine ⇌ lauroyl-CoA + L-carnitine  (cytosol)
   Genes: CPT1A or CPT1C or CPT1B
   Evidence: PMID 12828998, 9498103, 3955080

6. MAR02605, EC 2.3.1.21
   CoA + tridecanoylcarnitine ⇌ L-carnitine + tridecanoyl-CoA  (cytosol)
   Genes: CPT1A or CPT1C or CPT1B

7. MAR02608, EC 2.3.1.21
   CoA + tetradecanoylcarnitine ⇌ L-carnitine + myristoyl-CoA  (cytosol)
   Genes: CPT1A or CPT1C or CPT1B

8. MAR02611, EC 2.3.1.21
   (9E)-tetradecenoyl-CoA + L-carnitine ⇌ CoA + tetradecenoylcarnitine(5)  (cytosol)
   Genes: CPT1A or CPT1C or CPT1B

9. MAR02614, EC 2.3.1.21
   (7Z)-tetradecenoyl-CoA + L-carnitine ⇌ CoA + tetradecenoylcarnitine(7)  (cytosol)
   Genes: CPT1A or CPT1C or CPT1B

10. MAR02620, EC 2.3.1.21
   5-tetradecenoyl-CoA + L-carnitine ⇌ CoA + tetradecenoylcarnitine(9)  (cytosol)
   Genes: CPT1A or CPT1C or CPT1B

11. MAR02623, EC 2.3.1.21
   CoA + pentadecanoylcarnitine ⇌ L-carnitine + pentadecanoyl-CoA  (cytosol)
   Genes: CPT1A or CPT1C or CPT1B

12. palmitoyl-CoA:L-carnitine O-palmitoyltransferase, EC 2.3.1.21
   CoA + L-palmitoylcarnitine ⇌ L-carnitine + palmitoyl-CoA  (cytosol)
   Genes: CPT1A or CPT1C or CPT1B
   Evidence: PMID 1735445, 1988962, 2355017, 6361812, 7892212, 14517221, 9691089, 11790793, 14711372, 11356169, 9344464

13. MAR02633, EC 2.3.1.21
   7-hexadecenoyl-CoA + L-carnitine ⇌ CoA + hexadecenoylcarnitine(9)  (cytosol)
   Genes: CPT1A or CPT1C or CPT1B

14. palmitoyl-CoA:L-carnitine O-palmitoyltransferase, EC 2.3.1.21
   CoA + palmitoleoyl-carnitine ⇌ L-carnitine + palmitoleoyl-CoA  (cytosol)
   Genes: CPT1A or CPT1C or CPT1B
   Evidence: PMID 1735445, 1988962, 2355017, 6361812, 7892212

15. MAR02642, EC 2.3.1.21
   CoA + heptadecanoylcarnitine ⇌ heptadecanoyl-CoA + L-carnitine  (cytosol)
   Genes: CPT1A or CPT1C or CPT1B

16. MAR02648, EC 2.3.1.21
   (10Z)-heptadecenoyl-CoA + L-carnitine ⇌ CoA + heptadecenoylcarnitine(7)  (cytosol)
   Genes: CPT1A or CPT1C or CPT1B

17. MAR02651, EC 2.3.1.21
   9-heptadecenoyl-CoA + L-carnitine ⇌ CoA + heptadecenoylcarnitine(8)  (cytosol)
   Genes: CPT1A or CPT1C or CPT1B

18. MAR02654, EC 2.3.1.21
   CoA + stearoylcarnitine ⇌ L-carnitine + stearoyl-CoA  (cytosol)
   Genes: CPT1A or CPT1C or CPT1B

19. MAR02657, EC 2.3.1.21
   (13Z)-octadecenoyl-CoA + L-carnitine ⇌ CoA + octadecenoylcarnitine(5)  (cytosol)
   Genes: CPT1A or CPT1C or CPT1B

20. MAR02660, EC 2.3.1.21
   CoA + octadecenoylcarnitine(7) ⇌ cis-vaccenoyl-CoA + L-carnitine  (cytosol)
   Genes: CPT1A or CPT1C or CPT1B

21. MAR02663, EC 2.3.1.21
   CoA + L-oleoylcarnitine ⇌ L-carnitine + oleoyl-CoA  (cytosol)
   Genes: CPT1A or CPT1C or CPT1B
   Evidence: PMID 1735445, 1988962, 2355017, 6361812, 7892212

22. MAR02666, EC 2.3.1.21
   (9E)-octadecenoyl-CoA + L-carnitine ⇌ (9E)-octadecenoylcarnitine + CoA  (cytosol)
   Genes: CPT1A or CPT1C or CPT1B

23. MAR02669, EC 2.3.1.21
   (7Z)-octadecenoyl-CoA + L-carnitine ⇌ CoA + octadecenoylcarnitine(11)  (cytosol)
   Genes: CPT1A or CPT1C or CPT1B

24. MAR02672, EC 2.3.1.21
   (6Z,9Z)-octadecadienoyl-CoA + L-carnitine ⇌ (6Z,9Z)-octadecadienoylcarnitine + CoA  (cytosol)
   Genes: CPT1A or CPT1C or CPT1B

25. MAR02675, EC 2.3.1.21
   CoA + nonadecanoylcarnitine ⇌ L-carnitine + nonadecanoyl-CoA  (cytosol)
   Genes: CPT1A or CPT1C or CPT1B

26. MAR02678, EC 2.3.1.21
   CoA + eicosanoylcarnitine ⇌ eicosanoyl-CoA + L-carnitine  (cytosol)
   Genes: CPT1A or CPT1C or CPT1B

27. MAR02681, EC 2.3.1.21
   (13Z)-eicosenoyl-CoA + L-carnitine ⇌ CoA + eicosenoylcarnitine(7)  (cytosol)
   Genes: CPT1A or CPT1C or CPT1B

28. MAR02684, EC 2.3.1.21
   (11Z)-eicosenoyl-CoA + L-carnitine ⇌ CoA + eicosenoylcarnitine(9)  (cytosol)
   Genes: CPT1A or CPT1C or CPT1B

29. MAR02687, EC 2.3.1.21
   9-eicosenoyl-CoA + L-carnitine ⇌ CoA + eicosenoylcarnitine(11)  (cytosol)
   Genes: CPT1A or CPT1C or CPT1B

30. MAR02690, EC 2.3.1.21
   (8Z,11Z)-eicosadienoyl-CoA + L-carnitine ⇌ (8Z,11Z)-eicosadienoylcarnitine + CoA  (cytosol)
   Genes: CPT1A or CPT1C or CPT1B

31. MAR02693, EC 2.3.1.21
   (5Z,8Z,11Z)-eicosatrienoyl-CoA + L-carnitine ⇌ (5Z,8Z,11Z)-eicosatrienoylcarnitine + CoA  (cytosol)
   Genes: CPT1A or CPT1C or CPT1B

32. MAR02699, EC 2.3.1.21
   CoA + heneicosanoylcarnitine ⇌ heneicosanoyl-CoA + L-carnitine  (cytosol)
   Genes: CPT1A or CPT1C or CPT1B

33. MAR02702, EC 2.3.1.21
   CoA + docosanoylcarnitine ⇌ docosanoyl-CoA + L-carnitine  (cytosol)
   Genes: CPT1A or CPT1C or CPT1B

34. MAR02705, EC 2.3.1.21
   (13Z)-docosenoyl-CoA + L-carnitine ⇌ CoA + docosenoylcarnitine  (cytosol)
   Genes: CPT1A or CPT1C or CPT1B

35. MAR02708, EC 2.3.1.21
   (11Z)-docosenoyl-CoA + L-carnitine ⇌ CoA + docosenoylcarnitine(11)  (cytosol)
   Genes: CPT1A or CPT1C or CPT1B

36. MAR02711, EC 2.3.1.21
   CoA + octadecatrienoylcarnitine ⇌ L-carnitine + linolenoyl-CoA  (cytosol)
   Genes: CPT1A or CPT1C or CPT1B

37. MAR02714, EC 2.3.1.21
   (6Z,9Z,12Z,15Z)-octadecatetraenoyl-CoA + L-carnitine ⇌ (6Z,9Z,12Z,15Z)-octadecatetraenoylcarnitine + CoA  (cytosol)
   Genes: CPT1A or CPT1C or CPT1B

38. MAR02717, EC 2.3.1.21
   (8Z,11Z,14Z,17Z)-eicosatetraenoyl-CoA + L-carnitine ⇌ (8Z,11Z,14Z,17Z)-eicosatetraenoylcarnitine + CoA  (cytosol)
   Genes: CPT1A or CPT1C or CPT1B

39. MAR02720, EC 2.3.1.21
   (5Z,8Z,11Z,14Z,17Z)-eicosapentaenoyl-CoA + L-carnitine ⇌ (5Z,8Z,11Z,14Z,17Z)-eicosapentaenoylcarnitine + CoA  (cytosol)
   Genes: CPT1A or CPT1C or CPT1B

40. MAR02726, EC 2.3.1.21
   (7Z,10Z,13Z,16Z,19Z)-docosapentaenoyl-CoA + L-carnitine ⇌ (7Z,10Z,13Z,16Z,19Z)-docosapentaenoylcarnitine + CoA  (cytosol)
   Genes: CPT1A or CPT1C or CPT1B

41. MAR02730, EC 2.3.1.21
   (4Z,7Z,10Z,13Z,16Z,19Z)-docosahexaenoyl-CoA + L-carnitine ⇌ CoA + docosahexaenoylcarnitine  (cytosol)
   Genes: CPT1A or CPT1C or CPT1B

42. MAR02733, EC 2.3.1.21
   (11Z,14Z,17Z)-eicosatrienoyl-CoA + L-carnitine ⇌ (11Z,14Z,17Z)-eicosatrienoylcarnitine + CoA  (cytosol)
   Genes: CPT1A or CPT1C or CPT1B

43. MAR02736, EC 2.3.1.21
   13,16,19-docosatrienoyl-CoA + L-carnitine ⇌ 13,16,19-docosatrienoylcarnitine + CoA  (cytosol)
   Genes: CPT1A or CPT1C or CPT1B

44. MAR02739, EC 2.3.1.21
   10,13,16,19-docosatetraenoyl-CoA + L-carnitine ⇌ 10,13,16,19-docosatetraenoylcarnitine + CoA  (cytosol)
   Genes: CPT1A or CPT1C or CPT1B

45. palmitoyl-CoA:L-carnitine O-palmitoyltransferase, EC 2.3.1.21
   CoA + linoleic-carnitine ⇌ L-carnitine + linoleoyl-CoA  (cytosol)
   Genes: CPT1A or CPT1C or CPT1B
   Evidence: PMID 1735445, 1988962, 2355017, 6361812, 7892212

46. MAR02746, EC 2.3.1.21
   CoA + gamma-linolenoylcarnitine ⇌ gamma-linolenoyl-CoA + L-carnitine  (cytosol)
   Genes: CPT1A or CPT1C or CPT1B

47. MAR02752, EC 2.3.1.21
   CoA + eicosatrienoylcarnitine ⇌ dihomo-gamma-linolenoyl-CoA + L-carnitine  (cytosol)
   Genes: CPT1A or CPT1C or CPT1B

48. palmitoyl-CoA:L-carnitine O-palmitoyltransferase, EC 2.3.1.21
   arachidonyl-carnitine + CoA ⇌ arachidonyl-CoA + L-carnitine  (cytosol)
   Genes: CPT1A or CPT1C or CPT1B
   Evidence: PMID 1735445, 1988962, 2355017, 6361812, 7892212

49. MAR02759, EC 2.3.1.21
   (7Z,10Z,13Z,16Z)-docosatetraenoyl-CoA + L-carnitine ⇌ CoA + ocosatetraenoylcarnitine  (cytosol)
   Genes: CPT1A or CPT1C or CPT1B

50. MAR02762, EC 2.3.1.21
   (4Z,7Z,10Z,13Z,16Z)-docosapentaenoyl-CoA + L-carnitine ⇌ (4Z,7Z,10Z,13Z,16Z)-docosapentaenoylcarnitine + CoA  (cytosol)
   Genes: CPT1A or CPT1C or CPT1B

51. MAR02768, EC 2.3.1.21
   (11Z,14Z)-eicosadienoyl-CoA + L-carnitine ⇌ CoA + eicosadienoylcarnitine  (cytosol)
   Genes: CPT1A or CPT1C or CPT1B

52. MAR02771, EC 2.3.1.21
   (13Z,16Z)-docosadienoyl-CoA + L-carnitine ⇌ (13Z,16Z)-docosadienoylcarnitine + CoA + H+  (cytosol)
   Genes: CPT1A or CPT1C or CPT1B

53. MAR02774, EC 2.3.1.21
   10,13,16-docosatrienoyl-CoA + L-carnitine ⇌ 10,13,16-docosatrienoylcarnitine + CoA  (cytosol)
   Genes: CPT1A or CPT1C or CPT1B

54. MAR02877, EC 2.3.1.21
   12,15,18,21-tetracosatetraenoyl-CoA + L-carnitine ⇌ 12,15,18,21-tetracosatetraenoylcarnitine + CoA  (cytosol)
   Genes: CPT1A or CPT1C or CPT1B

55. Octanoyl-CoA:L-carnitine O-octanoyltransferase, EC 2.3.1.21
   CoA + L-octanoylcarnitine ⇌ L-carnitine + octanoyl-CoA  (cytosol)
   Genes: CPT1A or CPT1C or CPT1B
   Evidence: PMID 1735445, 1988962, 2355017, 6361812, 7892212

56. MAR03521
   4(R),8-dimethyl-nonanoyl-CoA + L-carnitine ⇌ 4,8-dimethylnonanoylcarnitine + CoA  (cytosol)

57. MAR08419
   2(S),6-dimethyl-heptanoyl-CoA + L-carnitine ⇌ 2,6-dimethylheptanoyl-carnitine + CoA  (cytosol)

Subsystem: Carnitine shuttle (cytosolic)